One subsystem of AGORA2 Streptococcus agalactiae GB00919, a genome-scale metabolic model of Streptococcus agalactiae GB00919, version 2.01: 10 reactions and 11 genes.

- 2-Dehydropantoate ⇌ 3-methyl-2-oxobutanoate + formaldehyde in the cytosol. 2 dehydropantoate formaldehyde lyase 3 methyl 2 oxobutanoate forming, encoded by SAG0358_RS0110110. MetaNetX MNXR7147.
- apoprotein + Coenzyme A → acyl carrier protein + proton + adenosine 3,5-bismonophosphate(4-) in the cytosol. acyl-carrier protein synthase (EC 2.7.8.7), encoded by SAG0358_RS0109515 or (SAG0358_RS0109440 or WP_000448264.1). MetaNetX MNXR81542.
- 2-Dehydropantoate + proton + Nicotinamide adenine dinucleotide phosphate - reduced → Nicotinamide adenine dinucleotide phosphate + (R)-Pantoate in the cytosol. 2-dehydropantoate 2-reductase (EC 1.1.1.169), encoded by 1154949.3.1576.peg.
- ATP + (R)-Pantothenate → D-4-Phosphopantothenate + ADP + proton in the cytosol. Pantothenate Kinase (EC 2.7.1.33), encoded by 1154949.3.966_7.peg. Rhea 16376; KEGG R03018; MetaNetX MNXR103050.
- D-4-Phosphopantothenate + ATP + L-cysteine → N-((R)-4-Phosphopantothenoyl)-L-cysteine + AMP + proton + Diphosphate in the cytosol. Phosphopantothenate-Cysteine Ligase (EC 6.3.2.-, 6.3.2.5), encoded by SAG0358_RS0111415. Rhea 25159; KEGG R04230; MetaNetX MNXR103120.
- N-((R)-4-Phosphopantothenoyl)-L-cysteine + proton → Carbon dioxide + Pantetheine 4-phosphate in the cytosol. Phosphopantothenoylcysteine Decarboxylase (EC 4.1.1.36), encoded by 1154949.3.2237.peg. Rhea 16796; KEGG R03269; MetaNetX MNXR103098.
- ATP + proton + Pantetheine 4-phosphate → Dephospho-CoA + Diphosphate in the cytosol. Phosphopantetheine Adenylyltransferase (Ec 2.7.7.3), encoded by 1154949.3.1255_15.peg. MetaNetX MNXR4514.
- ATP + Dephospho-CoA → ADP + Coenzyme A + proton in the cytosol. Dephospho Coenzyme A Kinase (EC 2.7.1.24), encoded by 1154949.3.62_12.peg. Rhea 18248; KEGG R00130; MetaNetX MNXR97762.
- ATP + pantetheine ⇌ ADP + proton + Pantetheine 4-phosphate in the cytosol. ATP:Pantothenate 4-Phosphotransferase (EC 2.7.1.33), encoded by 1154949.3.966_7.peg. MetaNetX MNXR5843.
- D-4-Phosphopantothenate + CTP + L-cysteine → N-((R)-4-Phosphopantothenoyl)-L-cysteine + CMP + proton + Diphosphate in the cytosol. (R)-4-Phosphopantothenate:L-Cysteine Ligase Ec:6.3.2.5, encoded by 1154949.3.2236.peg. MetaNetX MNXR4400.

Genes: SAG0358_RS0110110, SAG0358_RS0109515, SAG0358_RS0109440, WP_000448264.1, 1154949.3.62_12.peg, 1154949.3.1576.peg, 1154949.3.966_7.peg, 1154949.3.2237.peg, SAG0358_RS0111415, 1154949.3.1255_15.peg, 1154949.3.2236.peg

Subsystem: CoA synthesis